AGORA2 Escherichia coli E2348 69: Fatty acid oxidation
Organism: Escherichia coli E2348 69
21 reactions and 23 genes.

1. acetyl-CoA C-acyltransferase (butanoyl-CoA) (r) (ACACT2r), EC 2.3.1.16
   Acetyl-CoA + Butanoyl-CoA <=> 3-Oxohexanoyl-CoA + CoA  (cytosol)
   Genes: (L890_RS10995 or L890_RS20345 or L890_RS20920 or WP_000438704.1 or WP_000531916.1) or (L890_RS10995 or L890_RS09360 or L890_RS20920 or WP_000786553.1 or L890_RS20345 or WP_000656017.1)
   MetaNetX MNXR343

2. acetyl-CoA C-acyltransferase (hexanoyl-CoA) (r) (ACACT3r), EC 2.3.1.16
   Acetyl-CoA + Hexanoyl-CoA (n-C6:0CoA) <=> 3-Oxooctanoyl-CoA + CoA  (cytosol)
   Genes: L890_RS10995 or WP_000531916.1 or WP_000438704.1 or L890_RS20920 or L890_RS20345
   MetaNetX MNXR344

3. acetyl-CoA C-acyltransferase (octanoyl-CoA) (r) (ACACT4r), EC 2.3.1.16
   Acetyl-CoA + Octanoyl-CoA (n-C8:0CoA) <=> 3-Oxodecanoyl-CoA + CoA  (cytosol)
   Genes: WP_000531916.1 or L890_RS20345 or WP_000438704.1 or L890_RS20920 or L890_RS10995
   MetaNetX MNXR345

4. acetyl-CoA C-acyltransferase (decanoyl-CoA) (r) (ACACT5r), EC 2.3.1.16
   Acetyl-CoA + Decanoyl-CoA (n-C10:0CoA) <=> 3-Oxododecanoyl-CoA + CoA  (cytosol)
   Genes: WP_000531916.1 or L890_RS20345 or L890_RS20920 or WP_000438704.1 or L890_RS10995
   MetaNetX MNXR346

5. acetyl-CoA C-acyltransferase (dodecanoyl-CoA) (r) (ACACT6r), EC 2.3.1.16
   Acetyl-CoA + Dodecanoyl-CoA (n-C12:0CoA) <=> 3-Oxotetradecanoyl-CoA + CoA  (cytosol)
   Genes: L890_RS10995 or WP_000531916.1 or WP_000438704.1 or L890_RS20920 or L890_RS20345
   MetaNetX MNXR347

6. acetyl-CoA C-acyltransferase (tetradecanoyl-CoA) (r) (ACACT7r), EC 2.3.1.16
   Acetyl-CoA + Tetradecanoyl-CoA (n-C14:0CoA) <=> 3-oxopalmitoyl-CoA(4-) + CoA  (cytosol)
   Genes: L890_RS10995 or L890_RS20345 or L890_RS20920 or WP_000438704.1 or WP_000531916.1
   MetaNetX MNXR348

7. O-Acylcarnitine acylhydrolase (ACAH)
   H2O + O-Acylcarnitine <=> R total + L-Carnitine + H+  (cytosol)
   Genes: WP_000815414.1 or L890_RS22760

8. crotonobetainyl-CoA: carnitine CoA transferase (CRNCBCT), EC 2.8.3.21
   L-Carnitine + crotonobetainyl-CoA <=> L-Carnitinyl-CoA + crotonobetaine  (cytosol)
   Genes: L890_RS03415
   MetaNetX MNXR94174

9. Butyrobetainyl-CoA conversion to crotonobetainyl-CoA (BBTCOAOX)
   gamma-butyrobetainyl-CoA + NAD+ <=> crotonobetainyl-CoA + H+ + NADH  (cytosol)

10. Acylcoa Hydrolase, Cis, Cis-11, 14-Eicosadienoyl Coenzyme A (CE4843HYDc)
   cis,cis-11,14-eicosadienoyl-CoA + H2O => CoA + Cis,Cis-11,14-Eicosadienoic Acid + H+  (cytosol)
   Genes: L890_RS11470 or L890_RS21305 or WP_000419085.1

11. (13Z,16Z)-Docosadi-13,16-enoyl-CoA hydrolase (DCOAH)
   (13Z,16Z)-Docosadi-13,16-enoyl-CoA + H2O <=> CoA + 13,16-Docosadienoic acid + 2 H+  (cytosol)
   Genes: WP_000419085.1 or L890_RS21305 or L890_RS11470

12. fatty-acyl-ACP hydrolase (FA80ACPHi), EC 3.1.2.21
   H2O + Octanoyl-ACP (n-C8:0ACP) => acyl carrier protein + H+ + octanoate (n-C8:0)  (cytosol)
   Genes: L890_RS21305 or L890_RS11470 or WP_000419085.1
   MetaNetX MNXR82687

13. Acetyl Coenzyme A Acp Transacylase (ACOATA), EC 2.3.1.38
   acyl carrier protein + Acetyl-CoA <=> Acetyl-ACP + CoA  (cytosol)
   Genes: L890_RS02850 and L890_RS02870
   MetaNetX MNXR35617

14. fatty-acyl-ACP hydrolase (FAACPH)
   Decanoyl-ACP (n-C10:0ACP) + H2O <=> acyl carrier protein + caprate + H+  (cytosol)
   Genes: L890_RS11470 or L890_RS21305 or WP_000419085.1

15. Malonyl Coenzyme A-Acp Transacylase (MCOATA), EC 2.3.1.85
   acyl carrier protein + Malonyl-CoA <=> CoA + Malonyl-[acyl-carrier protein]  (cytosol)
   Genes: L890_RS02865
   MetaNetX MNXR35619

16. (3S)-3-Hydroxyacyl-CoA:NAD+ oxidoreductase (HACLCOAOR)
   (S)-3-Hydroxyacyl-CoA + NAD+ <=> 3-Oxoacyl-CoA + H+ + NADH  (cytosol)
   Genes: L890_RS11000 or L890_RS20350

17. Palmitoyl Coenzyme A Hydrolase (HMR_0366), EC 3.1.2.2
   clupanodonyl CoA + H2O => clupanodonic acid + CoA + H+  (cytosol)
   Genes: WP_000419085.1 or L890_RS21305 or L890_RS11470

18. Palmitoyl Coenzyme A Hydrolase (HMR_0382), EC 3.1.2.2
   11Z,14Z,17Z-Eicosatrienoyl Coenzyme A + H2O => 11,14,17-Eicosatrienoic acid + CoA + H+  (cytosol)
   Genes: L890_RS11470 or L890_RS21305 or WP_000419085.1

19. Palmitoyl Coenzyme A Hydrolase (HMR_0414), EC 3.1.2.2
   adrenyl coenzyme A + H2O => adrenic acid + CoA + H+  (cytosol)
   Genes: L890_RS21305 or L890_RS11470 or WP_000419085.1

20. Palmitoyl-CoA:retinol O-acyltransferase (PCOAAT)
   O2 + Palmitoyl-CoA (n-C16:0CoA) + All-trans-Retinol => Retinyl Palmitate + CoA + H2O  (cytosol)
   Genes: WP_000086706.1 or WP_000582973.1 or L890_RS20565

21. (5-Glutamyl)-Peptide:Amino-Acid 5-Glutamyltransferase Arachidonic Acid Metabolism (r0641), EC 3.4.19.14
   H2O + leukotriene C4(2-) <=> L-glutamate + Leukotriene D4  (cytosol)
   Genes: WP_000513804.1
   MetaNetX MNXR100134